Pathway: Metabolic pathways - Kingella oralis (part 3 of 4)
KEGG pathway koa01100
Organism: Kingella oralis (Prokaryotes > Bacteria > Betaproteobacteria > Kingella)
Genes are placed on KEGG's reference pathway by orthology. The organism may not use every step.
Only part of this genome's gene assignments is listed here.

Guanine ribonucleotide biosynthesis, IMP => GDP,GTP (module M00050, partly present):
3) GMP <=> GDP. ATP + GMP <=> ADP + GDP (R00332, EC 2.7.4.8). Catalysed by guanylate kinase: gmk (H3L93_06665).
4) GDP <=> GTP. Reaction R00330.

Deoxyribonucleotide biosynthesis, ADP/GDP/CDP/UDP => dATP/dGTP/dCTP/dUTP (module M00053, partly present):
1) ADP <=> dADP. dADP + Thioredoxin disulfide + H2O <=> Thioredoxin + ADP (R02017, EC 1.17.4.1). Catalysed by ribonucleoside-diphosphate reductase alpha chain: nrdA (H3L93_05390); ribonucleoside-diphosphate reductase beta chain: nrdB (H3L93_05715).
2) dADP <=> dATP. Reaction R01137.
3) New starting compound: GDP <=> dGDP. dGDP + Thioredoxin disulfide + H2O <=> GDP + Thioredoxin (R02019, EC 1.17.4.1). Catalysed by ribonucleoside-diphosphate reductase alpha chain: nrdA; ribonucleoside-diphosphate reductase beta chain: nrdB.
4) dGDP <=> dGTP. Reaction R01857.
5) New starting compound: CDP <=> dCDP. dCDP + Thioredoxin disulfide + H2O <=> Thioredoxin + CDP (R02024, EC 1.17.4.1). Catalysed by ribonucleoside-diphosphate reductase alpha chain: nrdA; ribonucleoside-diphosphate reductase beta chain: nrdB.
6) dCDP <=> dCTP. Reaction R02326.
7) New starting compound: UDP <=> dUDP. dUDP + Thioredoxin disulfide + H2O <=> Thioredoxin + UDP (R02018, EC 1.17.4.1). Catalysed by ribonucleoside-diphosphate reductase alpha chain: nrdA; ribonucleoside-diphosphate reductase beta chain: nrdB.
8) dUDP <=> dUTP. Reaction R02331.

Molybdenum cofactor biosynthesis, GTP => molybdenum cofactor (module M00880, partly present):
1) GTP <=> (8S)-3',8-Cyclo-7,8-dihydroguanosine 5'-triphosphate. GTP + S-Adenosyl-L-methionine + Reduced acceptor <=> (8S)-3',8-Cyclo-7,8-dihydroguanosine 5'-triphosphate + 5'-Deoxyadenosine + L-Methionine + Acceptor (R09394, EC 4.1.99.22). Catalysed by GTP 3',8-cyclase: moaA (H3L93_08890).
2) (8S)-3',8-Cyclo-7,8-dihydroguanosine 5'-triphosphate <=> Precursor Z. (8S)-3',8-Cyclo-7,8-dihydroguanosine 5'-triphosphate + H2O <=> Precursor Z + Diphosphate (R11372, EC 4.6.1.17). Catalysed by cyclic pyranopterin monophosphate synthase: moaC (H3L93_08865).
3) Precursor Z <=> Molybdopterin. Precursor Z + 2 Thiocarboxy-[sulfur-carrier protein] <=> Molybdopterin + 2 Sulfur-carrier protein (R09395, EC 2.8.1.12). Catalysed by molybdopterin synthase catalytic subunit: H3L93_00730.
4) Molybdopterin <=> Adenylated molybdopterin. ATP + Molybdopterin <=> Diphosphate + Adenylated molybdopterin (R09726, EC 2.7.7.75). Catalysed by molybdopterin adenylyltransferase: moaB (H3L93_08885).
5) Adenylated molybdopterin <=> Molybdoenzyme molybdenum cofactor. Reaction R09735.

Adenine ribonucleotide degradation, AMP => Urate (module M00958, partly present):
1) AMP <=> IMP. Reaction R00181.
2) IMP <=> Inosine. IMP + H2O <=> Inosine + Orthophosphate (R01126, EC 3.1.3.5). Catalysed by 5'/3'-nucleotidase: surE (H3L93_05515).
3) From the substrate of step 1: AMP <=> Adenosine. AMP + H2O <=> Adenosine + Orthophosphate (R00183, EC 3.1.3.5). Catalysed by 5'/3'-nucleotidase: surE.
4) Adenosine <=> Inosine. Adenosine + H2O <=> Inosine + Ammonia (R01560, EC 3.5.4.4). Catalysed by purine-nucleoside/S-methyl-5'-thioadenosine phosphorylase / adenosine deaminase: pgeF (H3L93_04680).
5) Inosine <=> Hypoxanthine. Inosine + Orthophosphate <=> Hypoxanthine + alpha-D-Ribose 1-phosphate (R01863, EC 2.4.2.1). Catalysed by purine-nucleoside phosphorylase: deoD (H3L93_03080); purine-nucleoside/S-methyl-5'-thioadenosine phosphorylase / adenosine deaminase: pgeF.
6) Hypoxanthine <=> Xanthine. Reaction R01768 or R01769.
7) Xanthine <=> Urate. Reaction R02103 or R02107.

Pantothenate biosynthesis, valine/L-aspartate => pantothenate (module M00119, partly present):
1) L-Valine <=> 3-Methyl-2-oxobutanoic acid. Reaction R01214 (ilvE), as in step 5 of module M00019.
2) 3-Methyl-2-oxobutanoic acid <=> 2-Dehydropantoate. 5,10-Methylenetetrahydrofolate + 3-Methyl-2-oxobutanoic acid + H2O <=> Tetrahydrofolate + 2-Dehydropantoate (R01226, EC 2.1.2.11). Catalysed by 3-methyl-2-oxobutanoate hydroxymethyltransferase: panB (H3L93_06415).
3) 2-Dehydropantoate <=> (R)-Pantoate. Reaction R02472.
4) New starting compound: L-Aspartate <=> beta-Alanine. Reaction R00489.
5) (R)-Pantoate + beta-Alanine <=> Pantothenate. ATP + (R)-Pantoate + beta-Alanine <=> AMP + Diphosphate + Pantothenate (R02473, EC 6.3.2.1). Catalysed by pantoate--beta-alanine ligase: H3L93_03925.

Denitrification, nitrate => nitrogen (module M00529, partly present):
1) Nitrate <=> Nitrite. Reaction R00798.
2) Nitrite <=> Nitric oxide. Nitric oxide + H2O + Ferricytochrome c <=> Nitrite + Ferrocytochrome c + H+ (R00783, EC 1.7.2.1). Catalysed by nitrite reductase (NO-forming): nirK (H3L93_10505). Alternatively: Nitric oxide + H2O + Oxidized azurin <=> Nitrite + Reduced azurin + H+ (R00785, EC 1.7.2.1). Catalysed by nitrite reductase (NO-forming): nirK.
3) Nitric oxide <=> Nitrous oxide. Reaction R00294.
4) Nitrous oxide <=> Nitrogen. Nitrogen + 2 Ferricytochrome c + H2O <=> Nitrous oxide + 2 Ferrocytochrome c + 2 H+ (R02804, EC 1.7.2.4). Catalysed by nitrous-oxide reductase: nosZ (H3L93_10420).

Isoleucine biosynthesis, pyruvate => 2-oxobutanoate (module M00535, partly present):
1) Pyruvate <=> (R)-2-Methylmalate. Reaction R07399.
2) (R)-2-Methylmalate <=> 2-Methylmaleate. (R)-2-Methylmalate <=> 2-Methylmaleate + H2O (R03896, EC 4.2.1.35). Catalysed by 3-isopropylmalate/(R)-2-methylmalate dehydratase large subunit: leuC; 3-isopropylmalate/(R)-2-methylmalate dehydratase small subunit: leuD.
3) 2-Methylmaleate <=> D-erythro-3-Methylmalate. 2-Methylmaleate + H2O <=> D-erythro-3-Methylmalate (R03898, EC 4.2.1.35). Catalysed by 3-isopropylmalate/(R)-2-methylmalate dehydratase large subunit: leuC; 3-isopropylmalate/(R)-2-methylmalate dehydratase small subunit: leuD.
4) D-erythro-3-Methylmalate <=> 2-Oxobutanoate. 2-Oxobutanoate + CO2 + NADH + H+ <=> D-erythro-3-Methylmalate + NAD+ (R00994, EC 1.1.1.85). Catalysed by 3-isopropylmalate dehydrogenase: leuB.

CMP-Pse5Ac7Ac biosynthesis, UDP-GlcNAc => CMP-Pse5Ac7Ac (module M01007, partly present):
1) UDP-N-acetyl-alpha-D-glucosamine <=> UDP-2-acetamido-2,6-dideoxy-beta-L-arabino-hexos-4-ulose. UDP-N-acetyl-alpha-D-glucosamine <=> UDP-2-acetamido-2,6-dideoxy-beta-L-arabino-hexos-4-ulose + H2O (R09697, EC 4.2.1.115). Catalysed by UDP-N-acetylglucosamine 4,6-dehydratase: pseB (H3L93_03255).
2) UDP-2-acetamido-2,6-dideoxy-beta-L-arabino-hexos-4-ulose <=> UDP-4-amino-4,6-dideoxy-N-acetyl-beta-L-altrosamine. Reaction R09825.
3) UDP-4-amino-4,6-dideoxy-N-acetyl-beta-L-altrosamine <=> UDP-2,4-bis(acetamido)-2,4,6-trideoxy-beta-L-altropyranose. Reaction R09842.
4) UDP-2,4-bis(acetamido)-2,4,6-trideoxy-beta-L-altropyranose <=> 2,4-Bis(acetamido)-2,4,6-trideoxy-beta-L-altropyranose. Reaction R09834.
5) 2,4-Bis(acetamido)-2,4,6-trideoxy-beta-L-altropyranose <=> Pseudaminic acid. 2,4-Bis(acetamido)-2,4,6-trideoxy-beta-L-altropyranose + Phosphoenolpyruvate + H2O <=> Pseudaminic acid + Orthophosphate (R09841, EC 2.5.1.97). Catalysed by pseudaminic acid synthase: pseI (H3L93_07905).
6) Pseudaminic acid <=> CMP-pseudaminic acid. Pseudaminic acid + CTP <=> CMP-pseudaminic acid + Diphosphate (R09843, EC 2.7.7.81). Catalysed by pseudaminic acid cytidylyltransferase: pseF (H3L93_02575).

Serine biosynthesis, glycerate-3P => serine (module M00020, partly present):
1) 3-Phospho-D-glycerate <=> 3-Phosphonooxypyruvate. Reaction R01513.
2) 3-Phosphonooxypyruvate <=> O-Phospho-L-serine. O-Phospho-L-serine + 2-Oxoglutarate <=> 3-Phosphonooxypyruvate + L-Glutamate (R04173, EC 2.6.1.52). Catalysed by phosphoserine aminotransferase: serC (H3L93_07315).
3) O-Phospho-L-serine <=> L-Serine. O-Phospho-L-serine + H2O <=> L-Serine + Orthophosphate (R00582, EC 3.1.3.3). Catalysed by phosphoserine phosphatase: serB (H3L93_07345).

C10-C20 isoprenoid biosynthesis, bacteria (module M00364, partly present):
1) Dimethylallyl diphosphate + Isopentenyl diphosphate <=> Geranyl diphosphate. Dimethylallyl diphosphate + Isopentenyl diphosphate <=> Diphosphate + Geranyl diphosphate (R01658, EC 2.5.1.1). Catalysed by farnesyl diphosphate synthase: H3L93_12065.
2) Geranyl diphosphate + Isopentenyl diphosphate <=> trans,trans-Farnesyl diphosphate. Geranyl diphosphate + Isopentenyl diphosphate <=> Diphosphate + trans,trans-Farnesyl diphosphate (R02003, EC 2.5.1.10). Catalysed by farnesyl diphosphate synthase: H3L93_12065.
3) trans,trans-Farnesyl diphosphate + Isopentenyl diphosphate <=> Geranylgeranyl diphosphate. Reaction R02061.

Adenine ribonucleotide biosynthesis, IMP => ADP,ATP (module M00049, partly present):
1) IMP <=> N6-(1,2-Dicarboxyethyl)-AMP. Reaction R01135.
2) N6-(1,2-Dicarboxyethyl)-AMP <=> AMP. N6-(1,2-Dicarboxyethyl)-AMP <=> Fumarate + AMP (R01083, EC 4.3.2.2). Catalysed by adenylosuccinate lyase: purB.
3) AMP <=> ADP. ATP + AMP <=> 2 ADP (R00127, EC 2.7.4.3). Catalysed by adenylate kinase: adk (H3L93_01980).
4) ADP <=> ATP. Reaction R00331.

UDP-Glc biosynthesis, Glc => UDP-Glc (module M00549, partly present):
1) alpha-D-Glucose <=> alpha-D-Glucose 6-phosphate. ATP + alpha-D-Glucose <=> ADP + alpha-D-Glucose 6-phosphate (R01786, EC 2.7.1.2). Catalysed by glucokinase: H3L93_12330.
2) alpha-D-Glucose 6-phosphate <=> D-Glucose 1-phosphate. Reaction R00959.
3) D-Glucose 1-phosphate <=> UDP-glucose. UTP + D-Glucose 1-phosphate <=> Diphosphate + UDP-glucose (R00289, EC 2.7.7.9). Catalysed by UTP--glucose-1-phosphate uridylyltransferase: galU (H3L93_09550).

Guanine ribonucleotide degradation, GMP => Urate (module M00959, partly present):
1) GMP <=> Guanosine. GMP + H2O <=> Guanosine + Orthophosphate (R01227, EC 3.1.3.5). Catalysed by 5'/3'-nucleotidase: surE.
2) Guanosine <=> Guanine. Guanosine + Orthophosphate <=> Guanine + alpha-D-Ribose 1-phosphate (R02147, EC 2.4.2.1). Catalysed by purine-nucleoside phosphorylase: deoD; purine-nucleoside/S-methyl-5'-thioadenosine phosphorylase / adenosine deaminase: pgeF.
3) Guanine <=> Xanthine. Reaction R01676.
4) Xanthine <=> Urate. Reaction R02103 or R02107.

GDP-DDmanHep biosynthesis, sedoheptulose-7P => GDP-DDmanHep (module M01028, partly present):
1) Sedoheptulose 7-phosphate <=> D-glycero-alpha-D-manno-Heptose 7-phosphate (R09769, EC 5.3.1.28). Catalysed by D-sedoheptulose 7-phosphate isomerase: H3L93_06220.
2) D-glycero-alpha-D-manno-Heptose 7-phosphate <=> D-glycero-alpha-D-manno-Heptose 1,7-bisphosphate. Reaction R09770.
3) D-glycero-alpha-D-manno-Heptose 1,7-bisphosphate <=> D-glycero-alpha-D-manno-Heptose 1-phosphate. D-glycero-alpha-D-manno-Heptose 1,7-bisphosphate + H2O <=> D-glycero-alpha-D-manno-Heptose 1-phosphate + Orthophosphate (R09771, EC 3.1.3.83). Catalysed by D-glycero-D-manno-heptose 1,7-bisphosphate phosphatase: gmhB.
4) D-glycero-alpha-D-manno-Heptose 1-phosphate <=> GDP-D-glycero-alpha-D-manno-heptose. Reaction R09772.

Further reactions:
* Acetyl-CoA <=> Malonyl-CoA. ATP + Acetyl-CoA + HCO3- <=> ADP + Orthophosphate + Malonyl-CoA (R00742, EC 6.4.1.2). Catalysed by acetyl-CoA carboxylase, biotin carboxylase subunit: accC (H3L93_08705).
* Malonyl-CoA + Acyl-carrier protein <=> Malonyl-[acyl-carrier protein]. Malonyl-CoA + Acyl-carrier protein <=> CoA + Malonyl-[acyl-carrier protein] (R01626, EC 2.3.1.39). Catalysed by [acyl-carrier-protein] S-malonyltransferase: fabD (H3L93_03640).
* Pyruvate <=> Phosphoenolpyruvate. ATP + Pyruvate + H2O <=> AMP + Phosphoenolpyruvate + Orthophosphate (R00199, EC 2.7.9.2). Catalysed by pyruvate, water dikinase: ppsA (H3L93_10435).
* Phosphoenolpyruvate <=> Oxaloacetate. Orthophosphate + Oxaloacetate <=> H2O + Phosphoenolpyruvate + CO2 (R00345, EC 4.1.1.31). Catalysed by phosphoenolpyruvate carboxylase: ppc (H3L93_09245).
* 2-Oxoglutarate <=> L-Glutamate. L-Glutamate + NADP+ + H2O <=> 2-Oxoglutarate + Ammonia + NADPH + H+ (R00248, EC 1.4.1.4). Catalysed by glutamate dehydrogenase (NADP+): gdhA (H3L93_07645).
* S-Adenosyl-L-methionine <=> S-Adenosylmethioninamine. S-Adenosyl-L-methionine + H+ <=> S-Adenosylmethioninamine + CO2 (R00178, EC 4.1.1.50). Catalysed by S-adenosylmethionine decarboxylase: speD (H3L93_09575).
* 5'-Methylthioadenosine <=> 5-Methylthio-D-ribose. 5'-Methylthioadenosine + H2O <=> Adenine + 5-Methylthio-D-ribose (R01401, EC 3.2.2.9). Catalysed by adenosylhomocysteine nucleosidase: H3L93_07765.
* 5'-Methylthioadenosine <=> S-Methyl-5-thio-D-ribose 1-phosphate. 5'-Methylthioadenosine + Orthophosphate <=> Adenine + S-Methyl-5-thio-D-ribose 1-phosphate (R01402, EC 2.4.2.28). Catalysed by purine-nucleoside/S-methyl-5'-thioadenosine phosphorylase / adenosine deaminase: pgeF.
* Geranylgeranyl diphosphate <=> Prephytoene diphosphate. 2 Geranylgeranyl diphosphate <=> Diphosphate + Prephytoene diphosphate (R02065, EC 2.5.1.32). Catalysed by 15-cis-phytoene synthase: hpnD (H3L93_07800).
* Prephytoene diphosphate <=> 15-cis-Phytoene. Prephytoene diphosphate <=> Diphosphate + 15-cis-Phytoene (R04218, EC 2.5.1.32). Catalysed by 15-cis-phytoene synthase: hpnD.
* trans-Anhydromevalonate 5-phosphate <=> Isopentenyl phosphate. trans-Anhydromevalonate 5-phosphate <=> Isopentenyl phosphate + CO2 (R12895, EC 4.1.1.126). Catalysed by flavin prenyltransferase: H3L93_05675, H3L93_12345.
* L-Lysine <=> D-Lysine (R00460, EC 5.1.1.10). Catalysed by amino-acid racemase: alr (H3L93_00690).
* D-Glycerate <=> 2-Phospho-D-glycerate. D-Glycerate + ATP <=> 2-Phospho-D-glycerate + ADP (R08572, EC 2.7.1.165). Catalysed by glycerate 2-kinase: H3L93_07275.
* (S)-4-Amino-5-oxopentanoate <=> 5-Aminolevulinate. 5-Aminolevulinate <=> (S)-4-Amino-5-oxopentanoate (R02272, EC 5.4.3.8). Catalysed by glutamate-1-semialdehyde 2,1-aminomutase: hemL (H3L93_12925).
* 5-Aminolevulinate <=> Porphobilinogen. 2 5-Aminolevulinate <=> Porphobilinogen + 2 H2O (R00036, EC 4.2.1.24). Catalysed by porphobilinogen synthase: hemB (H3L93_09565).
* Porphobilinogen <=> Hydroxymethylbilane. 4 Porphobilinogen + H2O <=> Hydroxymethylbilane + 4 Ammonia (R00084, EC 2.5.1.61). Catalysed by hydroxymethylbilane synthase: hemC (H3L93_03680).
* Coproporphyrinogen III <=> Protoporphyrinogen IX. Coproporphyrinogen III + 2 S-Adenosyl-L-methionine <=> Protoporphyrinogen IX + 2 CO2 + 2 L-Methionine + 2 5'-Deoxyadenosine (R06895, EC 1.3.98.3). Catalysed by oxygen-independent coproporphyrinogen III oxidase: hemN (H3L93_07875).
* GTP <=> 2,5-Diamino-6-(5-phospho-D-ribosylamino)pyrimidin-4(3H)-one. GTP + 4 H2O <=> Formate + 2,5-Diamino-6-(5-phospho-D-ribosylamino)pyrimidin-4(3H)-one + 2 Orthophosphate (R00425, EC 3.5.4.25). Catalysed by GTP cyclohydrolase II: ribA (H3L93_10000); 3,4-dihydroxy 2-butanone 4-phosphate synthase / GTP cyclohydrolase II: ribB (H3L93_01180).
* 2,5-Diamino-6-(5-phospho-D-ribosylamino)pyrimidin-4(3H)-one <=> 5-Amino-6-(5'-phosphoribosylamino)uracil. 2,5-Diamino-6-(5-phospho-D-ribosylamino)pyrimidin-4(3H)-one + H2O <=> 5-Amino-6-(5'-phosphoribosylamino)uracil + Ammonia (R03459, EC 3.5.4.26). Catalysed by diaminohydroxyphosphoribosylaminopyrimidine deaminase / 5-amino-6-(5-phosphoribosylamino)uracil reductase: ribD (H3L93_10550).
* 5-Amino-6-(5'-phosphoribosylamino)uracil <=> 5-Amino-6-(5'-phospho-D-ribitylamino)uracil. 5-Amino-6-(5'-phospho-D-ribitylamino)uracil + NADP+ <=> 5-Amino-6-(5'-phosphoribosylamino)uracil + NADPH + H+ (R03458, EC 1.1.1.193). Catalysed by diaminohydroxyphosphoribosylaminopyrimidine deaminase / 5-amino-6-(5-phosphoribosylamino)uracil reductase: ribD.
* D-Ribulose 5-phosphate <=> L-3,4-Dihydroxybutan-2-one 4-phosphate. D-Ribulose 5-phosphate <=> L-3,4-Dihydroxybutan-2-one 4-phosphate + Formate (R07281, EC 4.1.99.12). Catalysed by 3,4-dihydroxy 2-butanone 4-phosphate synthase / GTP cyclohydrolase II: ribB.
* Riboflavin <=> FMN. ATP + Riboflavin <=> ADP + FMN (R00549, EC 2.7.1.26). Catalysed by riboflavin kinase / FMN adenylyltransferase: ribF (H3L93_09355).
* FMN <=> FAD. ATP + FMN <=> Diphosphate + FAD (R00161, EC 2.7.7.2). Catalysed by riboflavin kinase / FMN adenylyltransferase: ribF.
* Thiamin monophosphate <=> Thiamin diphosphate. ATP + Thiamin monophosphate <=> ADP + Thiamin diphosphate (R00617, EC 2.7.4.16). Catalysed by thiamine-monophosphate kinase: thiL (H3L93_01720).
* 1,4-Dihydroxy-2-naphthoate + all-trans-Polyprenyl diphosphate <=> Demethylmenaquinol. all-trans-Polyprenyl diphosphate + 1,4-Dihydroxy-2-naphthoate <=> Demethylmenaquinol + Diphosphate + CO2 (R10757, EC 2.5.1.74). Catalysed by 1,4-dihydroxy-2-naphthoate polyprenyltransferase: menA (H3L93_00685).
* Demethylmenaquinol <=> Menaquinol. Demethylmenaquinol + S-Adenosyl-L-methionine <=> Menaquinol + S-Adenosyl-L-homocysteine (R09736, EC 2.1.1.163). Catalysed by demethylmenaquinone methyltransferase / 2-methoxy-6-polyprenyl-1,4-benzoquinol methylase: ubiE.
* L-Homoserine <=> O-Succinyl-L-homoserine. Succinyl-CoA + L-Homoserine <=> CoA + O-Succinyl-L-homoserine (R01777, EC 2.3.1.46). Catalysed by homoserine O-acetyltransferase/O-succinyltransferase: H3L93_02735.
* L-Homoserine <=> O-Phospho-L-homoserine. ATP + L-Homoserine <=> ADP + O-Phospho-L-homoserine (R01771, EC 2.7.1.39). Catalysed by homoserine kinase type II: thrB (H3L93_06595).
* L-Homocysteine <=> L-Methionine. 5-Methyltetrahydropteroyltri-L-glutamate + L-Homocysteine <=> Tetrahydropteroyltri-L-glutamate + L-Methionine (R04405, EC 2.1.1.14). Catalysed by 5-methyltetrahydropteroyltriglutamate--homocysteine methyltransferase: metE (H3L93_09495).
* 3,4-Dihydroxy-L-phenylalanine <=> 4,5-seco-Dopa. 3,4-Dihydroxy-L-phenylalanine + Oxygen <=> 4,5-seco-Dopa (R08836, EC 1.13.11.-). Catalysed by 4,5-DOPA dioxygenase extradiol: ygiD (H3L93_00185).
* Nicotinate D-ribonucleotide <=> Deamino-NAD+. ATP + Nicotinate D-ribonucleotide <=> Diphosphate + Deamino-NAD+ (R03005, EC 2.7.7.18). Catalysed by nicotinate-nucleotide adenylyltransferase: nadD (H3L93_09460).
* Deamino-NAD+ <=> NAD+. ATP + Deamino-NAD+ + Ammonia <=> AMP + Diphosphate + NAD+ (R00189, EC 6.3.1.5). Catalysed by NAD+ synthase: nadE (H3L93_09405).
* (S)-Malate <=> Oxaloacetate. (S)-Malate + Quinone <=> Oxaloacetate + Hydroquinone (R00361, EC 1.1.5.4). Catalysed by malate dehydrogenase (quinone): mqo (H3L93_00520).
* L-Leucine <=> 4-Methyl-2-oxopentanoate. L-Leucine + 2-Oxoglutarate <=> 4-Methyl-2-oxopentanoate + L-Glutamate (R01090, EC 2.6.1.42). Catalysed by branched-chain amino acid aminotransferase: ilvE.
* D-Mannose 6-phosphate <=> D-Mannose 1-phosphate (R01818, EC 5.4.2.8). Catalysed by phosphomannomutase: H3L93_03085.
* Oxaloacetate <=> L-Aspartate. L-Aspartate + 2-Oxoglutarate <=> Oxaloacetate + L-Glutamate (R00355, EC 2.6.1.1). Catalysed by aspartate aminotransferase: H3L93_09345.
* Pyruvate <=> L-Alanine. L-Alanine + 2-Oxoglutarate <=> Pyruvate + L-Glutamate (R00258, EC 2.6.1.2). Catalysed by alanine-synthesizing transaminase: H3L93_07735.
* Indoleglycerol phosphate <=> Indole. Indoleglycerol phosphate <=> Indole + D-Glyceraldehyde 3-phosphate (R02340, EC 4.2.1.20). Catalysed by tryptophan synthase beta chain: trpB.
* Acetyl phosphate <=> Acetyl-CoA. Acetyl-CoA + Orthophosphate <=> CoA + Acetyl phosphate (R00230, EC 2.3.1.8). Catalysed by phosphate acetyltransferase: pta (H3L93_01605).
* 10-Formyltetrahydrofolate <=> 5,10-Methenyltetrahydrofolate. 5,10-Methenyltetrahydrofolate + H2O <=> 10-Formyltetrahydrofolate + H+ (R01655, EC 3.5.4.9). Catalysed by methylenetetrahydrofolate dehydrogenase (NADP+) / methenyltetrahydrofolate cyclohydrolase: folD (H3L93_07240).
* 5,10-Methenyltetrahydrofolate <=> 5,10-Methylenetetrahydrofolate. 5,10-Methylenetetrahydrofolate + NADP+ <=> 5,10-Methenyltetrahydrofolate + NADPH (R01220, EC 1.5.1.5). Catalysed by methylenetetrahydrofolate dehydrogenase (NADP+) / methenyltetrahydrofolate cyclohydrolase: folD.
* 5,10-Methylenetetrahydrofolate <=> 5-Methyltetrahydrofolate. 5-Methyltetrahydrofolate + NAD+ <=> 5,10-Methylenetetrahydrofolate + NADH + H+ (R07168, EC 1.5.1.54). Catalysed by methylenetetrahydrofolate reductase (NADH): metF (H3L93_09490).
* 2-Oxo-3-hydroxy-4-phosphobutanoate <=> O-Phospho-4-hydroxy-L-threonine. O-Phospho-4-hydroxy-L-threonine + 2-Oxoglutarate <=> 2-Oxo-3-hydroxy-4-phosphobutanoate + L-Glutamate (R05085, EC 2.6.1.52). Catalysed by phosphoserine aminotransferase: serC.
* 3-Amino-2-oxopropyl phosphate <=> Pyridoxine phosphate. 3-Amino-2-oxopropyl phosphate + 1-Deoxy-D-xylulose 5-phosphate <=> Pyridoxine phosphate + Orthophosphate + 2 H2O (R05838, EC 2.6.99.2). Catalysed by pyridoxine 5-phosphate synthase: pdxJ (H3L93_05790).
* Pyridoxine phosphate <=> Pyridoxal phosphate. Pyridoxine phosphate + Oxygen <=> Hydrogen peroxide + Pyridoxal phosphate (R00278, EC 1.4.3.5). Catalysed by pyridoxamine 5'-phosphate oxidase: pdxH (H3L93_12380).
* Thiamin monophosphate <=> Thiamine. Thiamin monophosphate + H2O <=> Thiamine + Orthophosphate (R02135, EC 3.1.3.100). Catalysed by ribosome biogenesis GTPase / thiamine phosphate phosphatase: rsgA (H3L93_08540).
* Dethiobiotin <=> Biotin. Dethiobiotin + Sulfur donor + 2 S-Adenosyl-L-methionine + 2 e- + 2 H+ <=> Biotin + 2 L-Methionine + 2 5'-Deoxyadenosine (R01078, EC 2.8.1.6). Catalysed by biotin synthase: bioB (H3L93_02415).
* L-Threonine <=> 2-Oxobutanoate. L-Threonine <=> 2-Oxobutanoate + Ammonia (R00996, EC 4.3.1.19). Catalysed by threonine dehydratase: ilvA (H3L93_05615).
* S-Adenosyl-L-homocysteine <=> S-Ribosyl-L-homocysteine. S-Adenosyl-L-homocysteine + H2O <=> S-Ribosyl-L-homocysteine + Adenine (R00194, EC 3.2.2.9). Catalysed by adenosylhomocysteine nucleosidase: H3L93_07765.
* dUTP <=> dUMP. dUTP + H2O <=> dUMP + Diphosphate (R02100, EC 3.6.1.23). Catalysed by dUTP diphosphatase: dut (H3L93_05060).
* Ammonia <=> L-Glutamine. ATP + L-Glutamate + Ammonia <=> ADP + Orthophosphate + L-Glutamine (R00253, EC 6.3.1.2). Catalysed by glutamine synthetase: glnA (H3L93_02860).
* L-Tyrosine <=> 3-(4-Hydroxyphenyl)pyruvate. L-Tyrosine + 2-Oxoglutarate <=> 3-(4-Hydroxyphenyl)pyruvate + L-Glutamate (R00734, EC 2.6.1.1). Catalysed by aspartate aminotransferase: H3L93_09345.
* L-Serine <=> Pyruvate. L-Serine <=> Pyruvate + Ammonia (R00220, EC 4.3.1.19). Catalysed by threonine dehydratase: ilvA.
* CDP-4-dehydro-6-deoxy-D-glucose <=> CDP-4-dehydro-3,6-dideoxy-D-glucose. CDP-4-dehydro-3,6-dideoxy-D-glucose + NAD+ + H2O <=> CDP-4-dehydro-6-deoxy-D-glucose + NADH + H+ (R03391, EC 1.17.1.1). Catalysed by CDP-4-dehydro-6-deoxyglucose reductase, E3: H3L93_07415.
* CDP-4-dehydro-6-deoxy-D-glucose <=> CDP-4-dehydro-3,6-dideoxy-D-glucose. CDP-4-dehydro-3,6-dideoxy-D-glucose + NADP+ + H2O <=> CDP-4-dehydro-6-deoxy-D-glucose + NADPH + H+ (R03392, EC 1.17.1.1). Catalysed by CDP-4-dehydro-6-deoxyglucose reductase, E3: H3L93_07415.
* 1D-myo-Inositol 3-phosphate <=> myo-Inositol. 1D-myo-Inositol 3-phosphate + H2O <=> myo-Inositol + Orthophosphate (R01187, EC 3.1.3.25). Catalysed by myo-inositol-1(or 4)-monophosphatase: H3L93_01880, H3L93_04155.
* 6-Phospho-D-gluconate <=> 2-Dehydro-3-deoxy-6-phospho-D-gluconate. 6-Phospho-D-gluconate <=> 2-Dehydro-3-deoxy-6-phospho-D-gluconate + H2O (R02036, EC 4.2.1.12). Catalysed by phosphogluconate dehydratase: edd (H3L93_11035).
* L-Glutamate <=> L-Glutamyl 5-phosphate. ATP + L-Glutamate <=> ADP + L-Glutamyl 5-phosphate (R00239, EC 2.7.2.11). Catalysed by glutamate 5-kinase: H3L93_05670.
* 3-(Methylthio)propanoyl-CoA <=> 3-(Methylthio)acryloyl-CoA. 3-(Methylthio)propanoyl-CoA + Acceptor <=> 3-(Methylthio)acryloyl-CoA + Reduced acceptor (R11130, EC 1.3.99.41). Catalysed by 3-(methylsulfanyl)propanoyl-CoA dehydrogenase: H3L93_05205.
* CDP-diacylglycerol <=> Phosphatidylserine. CDP-diacylglycerol + L-Serine <=> CMP + Phosphatidylserine (R01800, EC 2.7.8.8). Catalysed by CDP-diacylglycerol---serine O-phosphatidyltransferase: pssA (H3L93_09090).
* L-Ornithine <=> D-Ornithine (R00672, EC 5.1.1.10). Catalysed by amino-acid racemase: alr.
* L-Arogenate <=> L-Phenylalanine. L-Arogenate <=> L-Phenylalanine + H2O + CO2 (R00691, EC 4.2.1.51). Catalysed by chorismate mutase / prephenate dehydratase: pheA.
* Ubiquinone + NADH + H+ => Ubiquinol + NAD+. Ubiquinone + NADH + H+ + 4 H+ <=> Ubiquinol + NAD+ + 4 H+ (R11945, EC 7.1.1.2). Catalysed by NADH-quinone oxidoreductase subunit A: ndhC (H3L93_10750); NADH-quinone oxidoreductase subunit D: nuoD (H3L93_10735); NADH-quinone oxidoreductase subunit E: nuoE (H3L93_10730); NADH-quinone oxidoreductase subunit H: nuoH (H3L93_10710); NADH-quinone oxidoreductase subunit I: nuoI (H3L93_10700); NADH-quinone oxidoreductase subunit K: nuoK (H3L93_10670); NADH-quinone oxidoreductase subunit L: nuoL (H3L93_10660); NADH-quinone oxidoreductase subunit N: nuoN (H3L93_10650).
* D-Ribose 5-phosphate <=> 5-Phospho-alpha-D-ribose 1-diphosphate. ATP + D-Ribose 5-phosphate <=> AMP + 5-Phospho-alpha-D-ribose 1-diphosphate (R01049, EC 2.7.6.1). Catalysed by ribose-phosphate pyrophosphokinase: H3L93_09310.
* 2-Oxoadipate <=> Glutaryl-CoA. 2-Oxoadipate + CoA + NAD+ <=> Glutaryl-CoA + CO2 + NADH + H+ (R01933, EC 1.2.1.-). Catalysed by 2-oxoglutarate dehydrogenase E2 component (dihydrolipoamide succinyltransferase): odhB (H3L93_05355).
* Malonyl-[acyl-carrier protein] + Hexadecanoyl-[acp] <=> 3-Oxostearoyl-[acp]. Hexadecanoyl-[acp] + Malonyl-[acyl-carrier protein] <=> 3-Oxostearoyl-[acp] + Acyl-carrier protein + CO2 (R07762, EC 2.3.1.179). Catalysed by 3-oxoacyl-[acyl-carrier-protein] synthase II: H3L93_00990, fabF.
* 3-Oxostearoyl-[acp] <=> (3R)-3-Hydroxyoctadecanoyl-[acyl-carrier protein]. 3-Oxostearoyl-[acp] + NADPH + H+ <=> (3R)-3-Hydroxyoctadecanoyl-[acyl-carrier protein] + NADP+ (R07763, EC 1.1.1.100). Catalysed by 3-oxoacyl-[acyl-carrier protein] reductase: fabG.
* (3R)-3-Hydroxyoctadecanoyl-[acyl-carrier protein] <=> (2E)-Octadecenoyl-[acp]. (3R)-3-Hydroxyoctadecanoyl-[acyl-carrier protein] <=> (2E)-Octadecenoyl-[acp] + H2O (R07764, EC 2.3.1.-, 4.2.1.-). Catalysed by 3-hydroxyacyl-[acyl-carrier-protein] dehydratase: fabZ.
* (2E)-Octadecenoyl-[acp] <=> Octadecanoyl-[acyl-carrier protein]. (2E)-Octadecenoyl-[acp] + NADH + H+ <=> Octadecanoyl-[acyl-carrier protein] + NAD+ (R07765, EC 1.3.1.9). Catalysed by enoyl-[acyl-carrier protein] reductase I: fabI.
* Retinol <=> Retinal. Retinol + NAD+ <=> Retinal + NADH + H+ (R02124, EC 1.1.1.1). Catalysed by alcohol dehydrogenase, propanol-preferring: adhP (H3L93_10465).
* CoA <=> Acyl-carrier protein. CoA + Apo-[acyl-carrier protein] <=> Adenosine 3',5'-bisphosphate + Acyl-carrier protein (R01625, EC 2.7.8.7). Catalysed by holo-[acyl-carrier protein] synthase: H3L93_05785.
* Propanoyl-CoA <=> Propanoyl phosphate. Propanoyl-CoA + Orthophosphate <=> Propanoyl phosphate + CoA (R00921, EC 2.3.1.8). Catalysed by phosphate acetyltransferase: pta.
* L-Glutamate <=> D-Glutamate (R00260, EC 5.1.1.3). Catalysed by glutamate racemase: H3L93_04240.
* L-Glutamate <=> (S)-1-Pyrroline-5-carboxylate. (S)-1-Pyrroline-5-carboxylate + NAD+ + 2 H2O <=> L-Glutamate + NADH + H+ (R00707, EC 1.2.1.88). Catalysed by RHH-type transcriptional regulator, proline utilization regulon repressor / proline dehydrogenase / delta 1-pyrroline-5-carboxylate dehydrogenase: putA.
* (4R)-4-Hydroxy-2-oxoglutarate <=> L-erythro-4-Hydroxyglutamate. L-erythro-4-Hydroxyglutamate + 2-Oxoglutarate <=> (4R)-4-Hydroxy-2-oxoglutarate + L-Glutamate (R05052, EC 2.6.1.1). Catalysed by aspartate aminotransferase: H3L93_09345.
* L-erythro-4-Hydroxyglutamate <=> L-1-Pyrroline-3-hydroxy-5-carboxylate. L-1-Pyrroline-3-hydroxy-5-carboxylate + NAD+ + 2 H2O <=> L-erythro-4-Hydroxyglutamate + NADH + H+ (R04444, EC 1.2.1.88). Catalysed by RHH-type transcriptional regulator, proline utilization regulon repressor / proline dehydrogenase / delta 1-pyrroline-5-carboxylate dehydrogenase: putA.
* L-erythro-4-Hydroxyglutamate <=> L-1-Pyrroline-3-hydroxy-5-carboxylate. L-1-Pyrroline-3-hydroxy-5-carboxylate + NADP+ + 2 H2O <=> L-erythro-4-Hydroxyglutamate + NADPH + H+ (R04445, EC 1.2.1.88). Catalysed by RHH-type transcriptional regulator, proline utilization regulon repressor / proline dehydrogenase / delta 1-pyrroline-5-carboxylate dehydrogenase: putA.
